Tyrosine, Tryptophan, and Phenylalanine Metabolism in an organism or community that the file does not name
Subsystem of NT5042 (franciscozorrilla/melanie_screen_GEMs), a genome-scale metabolic model of an organism or community that the file does not name. It holds 14 reactions and 11 genes.
The model file names no subsystems; reactions are grouped by the subsystem or pathway that their identifiers have in BiGG, VMH, KEGG or MetaCyc, so a group may be only a fragment of its pathway.

- Chorismate + L-Glutamine → Anthranilate + L-Glutamate + H+ + Pyruvate in the cytosol. Anthranilate synthase (EC 4.1.3.27), encoded by NC_014334_2_444.
- Anthranilate + 5-Phospho-alpha-D-ribose 1-diphosphate → Diphosphate + N-(5-Phospho-D-ribosyl)anthranilate in the cytosol. Anthranilate phosphoribosyltransferase (EC 2.4.2.18), encoded by NC_014334_2_82.
- N-(5-Phospho-D-ribosyl)anthranilate → 1-(2-Carboxyphenylamino)-1-deoxy-D-ribulose 5-phosphate in the cytosol. Phosphoribosylanthranilate isomerase (irreversible) (EC 5.3.1.24), encoded by NC_014334_2_80.
- 1-(2-Carboxyphenylamino)-1-deoxy-D-ribulose 5-phosphate + H+ → C'-(3-Indolyl)-glycerol 3-phosphate + CO2 + H2O in the cytosol. Indole-3-glycerol-phosphate synthase (EC 4.1.1.48), encoded by NC_014334_2_81.
- C'-(3-Indolyl)-glycerol 3-phosphate + L-Serine → Glyceraldehyde 3-phosphate + H2O + L-Tryptophan in the cytosol. Tryptophan synthase (indoleglycerol phosphate) (EC 4.2.1.20), encoded by NC_014334_2_78 or NC_014334_2_79 or (NC_014334_2_78 and NC_014334_2_79).
- C'-(3-Indolyl)-glycerol 3-phosphate → Glyceraldehyde 3-phosphate + Indole in the cytosol. Tryptophan synthase (indoleglycerol phosphate) (EC 4.2.1.20), encoded by NC_014334_2_78 or NC_014334_2_79.
- Indole + L-Serine → H2O + L-Tryptophan in the cytosol. Tryptophan synthase (indole) (EC 4.2.1.20), encoded by NC_014334_2_79.
- 2-Oxoglutarate + L-Phenylalanine ⇌ L-Glutamate + Phenylpyruvate in the cytosol. Phenylalanine transaminase (EC 2.6.1.9), encoded by NC_014334_2_1282 or NC_014334_2_2386.
- 2-Oxoglutarate + L-Tyrosine ⇌ 3-(4-Hydroxyphenyl)pyruvate + L-Glutamate in the cytosol. Tyrosine transaminase (EC 2.6.1.1, 2.6.1.5, 2.6.1.57), encoded by NC_014334_2_1282.
- Chorismate → Prephenate in the cytosol. Chorismate mutase (EC 5.4.99.5), encoded by NC_014334_2_921.
- NAD+ + Prephenate → 3-(4-Hydroxyphenyl)pyruvate + CO2 + NADH in the cytosol. Prephenate dehydrogenase (EC 1.3.1.12), no gene assigned.
- H+ + Prephenate → CO2 + H2O + Phenylpyruvate in the cytosol. Prephenate dehydratase (EC 4.2.1.91), no gene assigned.
- NAD+ + Quinate ⇌ 3-Dehydroquinate + 2 H+ + NADH in the cytosol. Quinate dehydrogenase (EC 1.1.1.282), encoded by NC_014334_2_480.
- 3-Dehydroshikimate + H+ + NADPH ⇌ NADP+ + Shikimate in the cytosol. Shikimate dehydrogenase (EC 1.1.1.282), encoded by NC_014334_2_480 or NC_014334_2_482.